Path2Models BMID000000141191: Lipopolysaccharide biosynthesis
Organism: Acidaminococcus fermentans (strain ATCC 25085 / DSM 20731 / VR4)
17 reactions and 21 genes.
The model assigns no subsystems; reactions are grouped by the KEGG pathway of their KEGG reaction, so a group may be only a fragment of its pathway. Arrows are two-way because the pipeline did not curate directions.

reaction | equation | compartment | EC | gene rule | PMID
D-glycero-beta-D-manno-heptose-7-phosphate aldose-ketose-isomerase | sedoheptulose 7-phosphate(2-) ⇌ D-glycero-beta-D-manno-heptose 7-phosphate | intracellular | 5.3.1.28 | gmhA | -
ATP:D-glycero-beta-D-manno-heptose 7-phosphate 1-phosphotransferase | H(+) + D-glycero-beta-D-manno-heptose 1,7-bisphosphate + ADP ⇌ D-glycero-beta-D-manno-heptose 7-phosphate + ATP | intracellular | 2.7.1.167 | rfaE1 | -
D-glycero-beta-D-manno-heptose 1,7-bisphosphate 7-phosphohydrolase | D-glycero-beta-D-manno-heptose 1,7-bisphosphate + H2O ⇌ D-glycero-beta-D-manno-heptose 1-phosphate + phosphate | intracellular | 3.1.3.82 | ACFER_RS08425 or MetaCyc_GHUL_1718_MONOMER | -
ATP:D-glycero-beta-D-manno-heptose 1-phosphate adenylyltransferase | H(+) + D-glycero-beta-D-manno-heptose 1-phosphate + ATP ⇌ diphosphate(3-) + ADP-D-glycero-D-manno-heptose(2-) | intracellular | 2.7.7.70 | rfaE1 | -
ADP-D-glycero-D-manno-heptose 6-epimerase | ADP-D-glycero-D-manno-heptose(2-) ⇌ ADP-L-glycero-beta-D-manno-heptose | intracellular | 5.1.3.20 | rfaD or MetaCyc_GHUL_1719_MONOMER | -
CTP:3-deoxy-D-manno-octulosonate cytidylyltransferase | H(+) + diphosphate(3-) + CMP-3-deoxy-D-manno-octulosonate ⇌ CTP(3-) + 3-deoxy-D-manno-octulosonate | intracellular | 2.7.7.38 | kdsB or MetaCyc_GHUL_1749_MONOMER | -
3-Deoxy-D-manno-octulosonate-8-phosphate 8-phosphohydrolase | phosphate + 3-deoxy-D-manno-octulosonate ⇌ 8-phosphonato-3-deoxy-D-manno-oct-2-ulosonate(3-) + H2O | intracellular | 3.1.3.45 | ACFER_RS08570 or MetaCyc_GHUL_1746_MONOMER | -
phosphoenolpyruvate:D-arabinose-5-phosphate C-(1-carboxyvinyl)transferase (phosphate-hydrolysing, 2-carboxy-2-oxoethyl-forming) | D-arabinose 5-phosphate + H2O + phosphoenolpyruvate ⇌ 8-phosphonato-3-deoxy-D-manno-oct-2-ulosonate(3-) + phosphate | intracellular | 2.5.1.55, 4.1.2.16 | kdsA or MetaCyc_GHUL_1748_MONOMER | -
R05146 | (KDO)2-(lauroyl)-lipid IVA + holo-[acyl-carrier protein] ⇌ a dodecanoyl-[acp] + (KDO)2-lipid IVA | intracellular | 2.3.1.- | ACFER_RS08565 or ACFER_RS08620 | -
UDP-3-O-[(3R)-3-hydroxymyristoyl]-N-acetylglucosamine amidohydrolase | H2O + UDP-3-O-[(3R)-3-hydroxytetradecanoyl]-N-acetyl-alpha-D-glucosamine ⇌ UDP-3-O-[(3R)-3-hydroxytetradecanoyl]-D-glucosamine(1-) + acetate | intracellular | 3.5.1.108 | lpxC or MetaCyc_GHUL_1755_MONOMER | -
(3R)-3-hydroxymyristoyl-[acyl-carrier protein]:UDP-3-O-[(3R)-3-hydroxymyristoyl]-alpha-D-glucosamine N-acetyltransferase | UDP-2,3-bis(3-hydroxytetradecanoyl)-D-glucosamine(2-) + holo-[acyl-carrier protein] ⇌ (3R)-3-Hydroxytetradecanoyl-[acyl-carrier protein] + UDP-3-O-[(3R)-3-hydroxytetradecanoyl]-D-glucosamine(1-) | intracellular | 2.3.1.191 | lpxD | -
(R)-3-Hydroxytetradecanoly-[acyl-carrier-protein]:UDP-N-acetyl-glucosamine 3-O-(3-hydroxytetradecanoyl)transferase | UDP-3-O-[(3R)-3-hydroxytetradecanoyl]-N-acetyl-alpha-D-glucosamine + holo-[acyl-carrier protein] ⇌ (3R)-3-Hydroxytetradecanoyl-[acyl-carrier protein] + UDP-N-acetyl-alpha-D-glucosamine(2-) | intracellular | 2.3.1.129 | lpxA | -
D-glycero-alpha-D-manno-heptose 1,7-bisphosphate 7-phosphohydrolase | H2O + D-glycero-alpha-D-manno-heptose 1,7-bisphosphate ⇌ D-glycero-alpha-D-manno-heptose 1-phosphate + phosphate | intracellular | 3.1.3.83 | ACFER_RS08425 | -
D-glycero-alpha-D-manno-heptose 7-phosphate aldose-ketose-isomerase | sedoheptulose 7-phosphate(2-) ⇌ D-glycero-alpha-D-manno-heptose 7-phosphate | intracellular | 5.3.1.28 | gmhA | -
ATP:2,3,2',3'-tetrakis(3-hydroxytetradecanoyl)-D-glucosaminyl-beta-D-1,6-glucosaminyl-alpha-phosphate 4-O'-phosphotransferase | H(+) + lipid IVA(4-) + ADP ⇌ lipid A disaccharide + ATP | intracellular | 2.7.1.130 | MetaCyc_GHUL_1750_MONOMER | -
UDP-2,3-bis(3-hydroxytetradecanoyl)glucosamine:2,3-bis-(3-hydroxytetradecanoyl)-alpha-D-glucosaminyl-1-phosphate 2,3-bis(3-hydroxytetradecanoyl)-glucosaminyltransferase | H(+) + lipid A disaccharide + UDP ⇌ UDP-2,3-bis(3-hydroxytetradecanoyl)-D-glucosamine(2-) + lipid X(2-) | intracellular | 2.4.1.182 | lpxB or MetaCyc_GHUL_1752_MONOMER | -
UDP-2,3-bis[(3R)-3-hydroxymyristoyl]-alpha-D-glucosamine 2,3-bis[(3R)-3-hydroxymyristoyl]-beta-D-glucosaminyl 1-phosphate phosphohydrolase | 2 H(+) + lipid X(2-) + UMP(2-) ⇌ UDP-2,3-bis(3-hydroxytetradecanoyl)-D-glucosamine(2-) + H2O | intracellular | 3.6.1.54 | - | -